One subsystem of 39777.9 (emmamglass/Bacterial_Pathogens_GENRE_Database), a genome-scale metabolic model of Veillonella atypica: 16 reactions and 20 genes.
The model file names no subsystems; reactions are grouped by the subsystem or pathway that their identifiers have in BiGG, VMH, KEGG or MetaCyc, so a group may be only a fragment of its pathway.
The model names genes by KEGG entries, such as vat:B7L28_04360. These are probably homologs, not this organism's own genes.

- NAD + L-Homoserine <=> L-Aspartate4-semialdehyde + NADH + H+ in the cytosol. Homoserine Dehydrogenase (EC 1.1.1.3), encoded by vat:B7L28_04360.
- NADP + L-Homoserine <=> NADPH + H+ + L-Aspartate4-semialdehyde in the cytosol. Homoserine Dehydrogenase (EC 1.1.1.3), encoded by vat:B7L28_04360.
- NADPH + H+ + 4-Phospho-L-aspartate <=> NADP + Phosphate + L-Aspartate4-semialdehyde in the cytosol. Aspartate-Semialdehyde Dehydrogenase (EC 1.2.1.11), encoded by vat:B7L28_04510 or kci:CKCE_0405.
- ATP + L-Aspartate <=> 4-Phospho-L-aspartate + ADP in the cytosol. Aspartate Kinase (EC 2.7.2.4), encoded by vat:B7L28_05565.
- Dihydrolipolprotein + NAD <=> Lipoylprotein + NADH + H+ in the cytosol. dihydrolipoylprotein:NAD+ oxidoreductase (EC 1.8.1.4), encoded by tpe:Tpen_1824.
- ATP + L-Homoserine => ADP + H+ + O-Phospho-L-homoserine in the cytosol. ATP:L-homoserine O-phosphotransferase (EC 2.7.1.39), encoded by vat:B7L28_04365.
- O-Phospho-L-homoserine + H2O => Phosphate + L-Threonine in the cytosol. O-Phospho-L-homoserine phospho-lyase (adding water) (EC 4.2.3.1, 4.2.99.2), encoded by vat:B7L28_06405.
- L-Threonine => NH3 + 2-Oxobutyrate in the cytosol. L-serine dehydratase (EC 4.3.1.19), encoded by vat:B7L28_07285.
- Ectoine + H2O <=> (2S)-2-acetamido-4-aminobutanoate in the cytosol. R09800 (EC 3.5.4.44), encoded by htq:FRZ44_08400 or nbg:DV706_10725.
- phosphoserine + H2O => Phosphate + L-Serine in the cytosol. L-O-Phosphoserine phosphohydrolase (EC 3.1.3.3), encoded by vat:B7L28_04420.
- L-Serine => NH3 + Pyruvate in the cytosol. L-Serine Ammonia-Lyase (EC 4.2.1.13, 4.3.1.17, 4.3.1.19), encoded by vat:B7L28_07285 or vat:B7L28_07760 or vat:B7L28_07765.
- CDP-diacylglycerol + L-Serine <=> CMP + H+ + ps_BS in the cytosol. Cdp-Diacylglycerol:L-Serine 3-Phosphatidyltransferase (EC 2.7.8.8), encoded by vat:B7L28_05150.
- L-Serine + Indoleglycerol phosphate <=> H2O + L-Tryptophan + Glyceraldehyde3-phosphate in the cytosol. Tryptophan Synthase (EC 4.2.1.20), encoded by vat:B7L28_01475 or vat:B7L28_01470.
- L-Serine + Tetrahydrofolate <=> H2O + Glycine + 5-10-Methylenetetrahydrofolate in the cytosol. 5,10-Methylenetetrahydrofolate:glycine hydroxymethyltransferase (EC 2.1.2.1), encoded by vat:B7L28_05395.
- H2O + Cystathionine => NH3 + L-Cysteine + 2-Oxobutyrate in the cytosol. Cystathionine gamma-lyase (EC 4.4.1.1), encoded by idt:C5610_00770.
- NAD + Glycerate <=> Hydroxypyruvate + NADH + H+ in the cytosol. D-Glycerate Dehydrogenase (EC 1.1.1.26, 1.1.1.29, 1.1.1.81), encoded by vat:B7L28_01085 or vat:B7L28_06385.

Genes: vat:B7L28_07285, vat:B7L28_07760, vat:B7L28_07765, vat:B7L28_06405, vat:B7L28_04360, vat:B7L28_05565, vat:B7L28_04510, kci:CKCE_0405, tpe:Tpen_1824, vat:B7L28_05150, vat:B7L28_04365, htq:FRZ44_08400, nbg:DV706_10725, vat:B7L28_04420, idt:C5610_00770, vat:B7L28_01085, vat:B7L28_06385, vat:B7L28_01475, vat:B7L28_01470, vat:B7L28_05395

Subsystem: Glycine, serine and threonine metabolism